# Microbial metabolism in diverse environments - Marinithermus hydrothermalis (part 2 of 2)
KEGG pathway mhd01120
Organism: Marinithermus hydrothermalis (Prokaryotes > Bacteria > Deinococcota > Marinithermus)
Derived from the reference map by orthology, which does not show that the pathway is active here.

Further reactions:
- Isocitrate <=> Oxalosuccinate. Isocitrate + NADP+ <=> Oxalosuccinate + NADPH + H+ (R01899, EC 1.1.1.42). Catalysed by isocitrate dehydrogenase: Marky_1438.
- Oxalosuccinate <=> 2-Oxoglutarate. Oxalosuccinate <=> 2-Oxoglutarate + CO2 (R00268, EC 1.1.1.42). Catalysed by isocitrate dehydrogenase: Marky_1438.
- 2-Oxoglutarate <=> L-Glutamate. L-Glutamate + NADP+ + H2O <=> 2-Oxoglutarate + Ammonia + NADPH + H+ (R00248, EC 1.4.1.3). Catalysed by glutamate dehydrogenase (NAD(P)+): Marky_0810, Marky_0811.
- 5-Oxopentanoate <=> Glutarate. 5-Oxopentanoate + NAD+ + H2O <=> Glutarate + NADH + H+ (R02401, EC 1.2.1.20). Catalysed by succinate-semialdehyde dehydrogenase / glutarate-semialdehyde dehydrogenase: Marky_0935.
- Glutaryl-CoA <=> Crotonoyl-CoA. Glutaryl-CoA + Electron-transferring flavoprotein <=> Crotonoyl-CoA + Reduced electron-transferring flavoprotein + CO2 (R02488, EC 1.3.8.6). Catalysed by glutaryl-CoA dehydrogenase: Marky_1588.
- Delta1-Piperideine-2-carboxylate <=> L-Pipecolate. L-Pipecolate + NADP+ <=> Delta1-Piperideine-2-carboxylate + NADPH + H+ (R02203, EC 1.5.1.1). Catalysed by 1-piperideine-2-carboxylate/1-pyrroline-2-carboxylate reductase [NAD(P)H]: Marky_1461.
- trans-Cinnamate <=> cis-3-(3-Carboxyethenyl)-3,5-cyclohexadiene-1,2-diol. trans-Cinnamate + Oxygen + NADH + H+ <=> cis-3-(3-Carboxyethenyl)-3,5-cyclohexadiene-1,2-diol + NAD+ (R06783, EC 1.14.12.19). Catalysed by 3-phenylpropionate/trans-cinnamate dioxygenase ferredoxin component: Marky_1898.
- Acetate <=> Acetyl phosphate. ATP + Acetate <=> ADP + Acetyl phosphate (R00315, EC 2.7.2.1). Catalysed by acetate kinase: Marky_1410.
- Acetate <=> Acetyl-CoA. ATP + Acetate + CoA <=> AMP + Diphosphate + Acetyl-CoA (R00235, EC 6.2.1.1). Catalysed by acetyl-CoA synthetase: Marky_1370, Marky_1612, Marky_1817, Marky_1818.
- 10-Formyltetrahydrofolate <=> 5,10-Methenyltetrahydrofolate. 5,10-Methenyltetrahydrofolate + H2O <=> 10-Formyltetrahydrofolate + H+ (R01655, EC 3.5.4.9). Catalysed by methylenetetrahydrofolate dehydrogenase (NADP+) / methenyltetrahydrofolate cyclohydrolase: Marky_0823.
- 5,10-Methenyltetrahydrofolate <=> 5,10-Methylenetetrahydrofolate. 5,10-Methylenetetrahydrofolate + NADP+ <=> 5,10-Methenyltetrahydrofolate + NADPH (R01220, EC 1.5.1.5). Catalysed by methylenetetrahydrofolate dehydrogenase (NADP+) / methenyltetrahydrofolate cyclohydrolase: Marky_0823.
- 5,10-Methylenetetrahydrofolate <=> 5-Methyltetrahydrofolate. 5-Methyltetrahydrofolate + NAD+ <=> 5,10-Methylenetetrahydrofolate + NADH + H+ (R07168, EC 1.5.1.54). Catalysed by methylenetetrahydrofolate reductase (NADH): Marky_1160.
- Cadaverine <=> 5-Aminopentanal. Cadaverine + 2-Oxoglutarate <=> 5-Aminopentanal + L-Glutamate (R12214, EC 2.6.1.82). Catalysed by putrescine aminotransferase: Marky_1162.
- (2R)-O-Phospho-3-sulfolactate <=> (2R)-3-Sulfolactate. (2R)-O-Phospho-3-sulfolactate + H2O <=> (2R)-3-Sulfolactate + Orthophosphate (R05789, EC 3.1.3.71). Catalysed by 2-phosphosulfolactate phosphatase: Marky_0918, Marky_0962.
- (2R)-3-Sulfolactate <=> 3-Sulfopyruvate. (2R)-3-Sulfolactate + NAD+ <=> 3-Sulfopyruvate + NADH + H+ (R07136, EC 1.1.1.37). Catalysed by malate dehydrogenase: Marky_1259.
- L-Aspartate <=> 4-Phospho-L-aspartate. ATP + L-Aspartate <=> ADP + 4-Phospho-L-aspartate (R00480, EC 2.7.2.4). Catalysed by aspartate kinase: Marky_1492.
- 4-Phospho-L-aspartate <=> L-Aspartate 4-semialdehyde. L-Aspartate 4-semialdehyde + Orthophosphate + NADP+ <=> 4-Phospho-L-aspartate + NADPH + H+ (R02291, EC 1.2.1.11). Catalysed by aspartate-semialdehyde dehydrogenase: Marky_1381.
- D-Fructose 6-phosphate <=> D-Fructose 1,6-bisphosphate. ATP + D-Fructose 6-phosphate <=> ADP + D-Fructose 1,6-bisphosphate (R00756, EC 2.7.1.11). Catalysed by 6-phosphofructokinase 1: Marky_1785.
- Oxaloacetate <=> Phosphoenolpyruvate. ATP + Oxaloacetate <=> ADP + Phosphoenolpyruvate + CO2 (R00341, EC 4.1.1.49). Catalysed by phosphoenolpyruvate carboxykinase (ATP): Marky_1958.
- 2-Oxo-2,3-dihydrofuran-5-acetate <=> 3-Oxoadipate. 2-Oxo-2,3-dihydrofuran-5-acetate + H2O <=> 3-Oxoadipate (R02991, EC 3.1.1.24). Catalysed by 3-oxoadipate enol-lactonase: Marky_2146.
- Glycolate <=> Glyoxylate. Glycolate + Oxygen <=> Glyoxylate + Hydrogen peroxide (R00475, EC 1.1.3.15). Catalysed by glycolate dehydrogenase FAD-linked subunit: Marky_1037; glycolate dehydrogenase FAD-binding subunit: Marky_0417; glycolate dehydrogenase iron-sulfur subunit: Marky_1549.
- Glycolate <=> Glyoxylate. Glycolate + Acceptor <=> Glyoxylate + Reduced acceptor (R00476, EC 1.1.99.14). Catalysed by glycolate dehydrogenase FAD-linked subunit: Marky_1037; glycolate dehydrogenase FAD-binding subunit: Marky_0417; glycolate dehydrogenase iron-sulfur subunit: Marky_1549.
- Glycolate <=> Glyoxylate. Glycolate + NAD+ <=> Glyoxylate + NADH + H+ (R00717, EC 1.1.1.26). Catalysed by glyoxylate reductase: Marky_0871.
- (S)-Malate <=> Glyoxylate. (S)-Malate + CoA <=> Acetyl-CoA + H2O + Glyoxylate (R00472, EC 2.3.3.9). Catalysed by malate synthase: Marky_1223.
- Pyruvate <=> Phosphoenolpyruvate. ATP + Pyruvate <=> ADP + Phosphoenolpyruvate (R00200, EC 2.7.1.40). Catalysed by pyruvate kinase: Marky_0004.
- Pyruvate <=> Acetyl-CoA. Pyruvate + CoA + NAD+ <=> Acetyl-CoA + CO2 + NADH + H+ (R00209, EC 1.2.1.104). Catalysed by pyruvate dehydrogenase E1 component subunit alpha: Marky_1234; pyruvate dehydrogenase E1 component subunit beta: Marky_1235; pyruvate dehydrogenase E1 component: Marky_0617; dihydrolipoyl dehydrogenase: Marky_0707, Marky_1857; pyruvate dehydrogenase E2 component (dihydrolipoyllysine-residue acetyltransferase): Marky_0618.
- Succinate semialdehyde <=> Succinate. Succinate semialdehyde + NAD+ + H2O <=> Succinate + NADH + H+ (R00713, EC 1.2.1.16). Catalysed by succinate-semialdehyde dehydrogenase / glutarate-semialdehyde dehydrogenase: Marky_0935.
- Succinate semialdehyde <=> Succinate. Succinate semialdehyde + NADP+ + H2O <=> Succinate + NADPH + H+ (R00714, EC 1.2.1.16, 1.2.1.79). Catalysed by succinate-semialdehyde dehydrogenase / glutarate-semialdehyde dehydrogenase: Marky_0935.
- (S)-3-Hydroxybutanoyl-CoA <=> Acetoacetyl-CoA. (S)-3-Hydroxybutanoyl-CoA + NADP+ <=> Acetoacetyl-CoA + NADPH + H+ (R01976, EC 1.1.1.157). Catalysed by 3-hydroxybutyryl-CoA dehydrogenase: Marky_0879, Marky_1267.
- L-Glutamate <=> L-Glutamine. 2 L-Glutamate + 2 Oxidized ferredoxin <=> L-Glutamine + 2-Oxoglutarate + 2 Reduced ferredoxin + 2 H+ (R00021, EC 1.4.7.1). Catalysed by glutamate synthase (ferredoxin): Marky_1283.
- L-Glutamate <=> 2-Oxoglutarate. L-Glutamate + NAD+ + H2O <=> 2-Oxoglutarate + Ammonia + NADH + H+ (R00243, EC 1.4.1.3). Catalysed by glutamate dehydrogenase (NAD(P)+): Marky_0810, Marky_0811.
- 2-Oxoglutarate <=> Succinyl-CoA. 2-Oxoglutarate + CoA + NAD+ <=> Succinyl-CoA + CO2 + NADH + H+ (R08549, EC 1.2.1.105). Catalysed by 2-oxoglutarate dehydrogenase E1 component: Marky_1855; dihydrolipoyl dehydrogenase: Marky_0707, Marky_1857; 2-oxoglutarate dehydrogenase E2 component (dihydrolipoamide succinyltransferase): Marky_1856.
- 4-Aminobutanoate <=> Succinate semialdehyde. 4-Aminobutanoate + 2-Oxoglutarate <=> Succinate semialdehyde + L-Glutamate (R01648, EC 2.6.1.19). Catalysed by 4-aminobutyrate aminotransferase: Marky_1080.
- L-Glutamate <=> L-Glutamyl-tRNA(Glu). tRNA(Glu) + L-Glutamate + ATP <=> L-Glutamyl-tRNA(Glu) + Diphosphate + AMP (R05578, EC 6.1.1.17). Catalysed by glutamyl-tRNA synthetase: Marky_0769.
- L-Glutamyl-tRNA(Glu) <=> (S)-4-Amino-5-oxopentanoate. L-Glutamyl-tRNA(Glu) + NADPH + H+ <=> (S)-4-Amino-5-oxopentanoate + tRNA(Glu) + NADP+ (R04109, EC 1.2.1.70). Catalysed by glutamyl-tRNA reductase: Marky_1684.
- (S)-4-Amino-5-oxopentanoate <=> 5-Aminolevulinate. 5-Aminolevulinate <=> (S)-4-Amino-5-oxopentanoate (R02272, EC 5.4.3.8). Catalysed by glutamate-1-semialdehyde 2,1-aminomutase: Marky_1347.
- 5-Aminolevulinate <=> Porphobilinogen. 2 5-Aminolevulinate <=> Porphobilinogen + 2 H2O (R00036, EC 4.2.1.24). Catalysed by porphobilinogen synthase: Marky_0834.
- Porphobilinogen <=> Hydroxymethylbilane. 4 Porphobilinogen + H2O <=> Hydroxymethylbilane + 4 Ammonia (R00084, EC 2.5.1.61). Catalysed by hydroxymethylbilane synthase: Marky_0286.
- Hydroxymethylbilane <=> Uroporphyrinogen III. Hydroxymethylbilane <=> Uroporphyrinogen III + H2O (R03165, EC 4.2.1.75). Catalysed by uroporphyrinogen-III synthase: Marky_1685, Marky_1870.
- Uroporphyrinogen III <=> Precorrin 2. 2 S-Adenosyl-L-methionine + Uroporphyrinogen III <=> 2 S-Adenosyl-L-homocysteine + Precorrin 2 (R03194, EC 2.1.1.107). Catalysed by uroporphyrin-III C-methyltransferase: Marky_1866.
- Isocitrate <=> Glyoxylate. Isocitrate <=> Succinate + Glyoxylate (R00479, EC 4.1.3.1). Catalysed by isocitrate/methylisocitrate lyase: Marky_1224.
- 3-Phospho-D-glycerate <=> 3-Phosphonooxypyruvate. 3-Phospho-D-glycerate + NAD+ <=> 3-Phosphonooxypyruvate + NADH + H+ (R01513, EC 1.1.1.95). Catalysed by D-3-phosphoglycerate dehydrogenase / 2-oxoglutarate reductase: Marky_1168.
- Glycerone phosphate <=> Methylglyoxal. Glycerone phosphate <=> Methylglyoxal + Orthophosphate (R01016, EC 4.2.3.3). Catalysed by methylglyoxal synthase: Marky_0332.
- D-Ribose 5-phosphate <=> 5-Phospho-alpha-D-ribose 1-diphosphate. ATP + D-Ribose 5-phosphate <=> AMP + 5-Phospho-alpha-D-ribose 1-diphosphate (R01049, EC 2.7.6.1). Catalysed by ribose-phosphate pyrophosphokinase: Marky_0395, Marky_0642.
- Delta1-Piperideine-2-carboxylate <=> L-Pipecolate. L-Pipecolate + NAD+ <=> Delta1-Piperideine-2-carboxylate + NADH + H+ (R02201, EC 1.5.1.1). Catalysed by 1-piperideine-2-carboxylate/1-pyrroline-2-carboxylate reductase [NAD(P)H]: Marky_1461.
- Hydrogen sulfide + O-Acetyl-L-serine <=> Acetate + L-Cysteine. O-Acetyl-L-serine + Hydrogen sulfide <=> L-Cysteine + Acetate (R00897, EC 2.5.1.47). Catalysed by cysteine synthase: Marky_0637.
- L-Serine <=> 5,10-Methylenetetrahydromethanopterin. L-Serine + 5,6,7,8-Tetrahydromethanopterin <=> 5,10-Methylenetetrahydromethanopterin + Glycine + H2O (R09099, EC 2.1.2.1). Catalysed by glycine hydroxymethyltransferase: Marky_0482.
- 2-Phospho-D-glycerate <=> 3-Phospho-D-glycerate (R01518, EC 5.4.2.12). Catalysed by 2,3-bisphosphoglycerate-independent phosphoglycerate mutase: Marky_1732; 2,3-bisphosphoglycerate-independent phosphoglycerate mutase: Marky_0155.
- alpha-D-Glucose 6-phosphate <=> beta-D-Fructose 6-phosphate (R02740, EC 5.3.1.9). Catalysed by glucose-6-phosphate isomerase: Marky_1955.
- 4-Hydroxybenzoate <=> Phenol. 4-Hydroxybenzoate <=> Phenol + CO2 (R01238, EC 4.1.1.61). Catalysed by flavin prenyltransferase: Marky_0219.
- 2,3-Dihydroxytoluene <=> 2-Hydroxy-6-keto-2,4-heptadienoate. 2,3-Dihydroxytoluene + Oxygen <=> 2-Hydroxy-6-keto-2,4-heptadienoate (R04089, EC 1.13.11.2). Catalysed by catechol 2,3-dioxygenase: Marky_0712.
- L-Aspartate 4-semialdehyde <=> (2S,4S)-4-Hydroxy-2,3,4,5-tetrahydrodipicolinate. L-Aspartate 4-semialdehyde + Pyruvate <=> (2S,4S)-4-Hydroxy-2,3,4,5-tetrahydrodipicolinate + H2O (R10147, EC 4.3.3.7). Catalysed by 4-hydroxy-tetrahydrodipicolinate synthase: Marky_1261.
- 3-Hydroxypimeloyl-CoA <=> 3-Oxopimeloyl-CoA. 3-Hydroxypimeloyl-CoA + NAD+ <=> 3-Oxopimeloyl-CoA + NADH + H+ (R05305, EC 1.1.1.35). Catalysed by 3-hydroxyacyl-CoA dehydrogenase: Marky_1387.
- 3-Oxopimeloyl-CoA <=> Glutaryl-CoA. 3-Oxopimeloyl-CoA + CoA <=> Glutaryl-CoA + Acetyl-CoA (R05586, EC 2.3.1.16). Catalysed by acetyl-CoA acyltransferase: Marky_0041, Marky_1386.
- Ammonia <=> L-Glutamine. ATP + L-Glutamate + Ammonia <=> ADP + Orthophosphate + L-Glutamine (R00253, EC 6.3.1.2). Catalysed by glutamine synthetase: Marky_1019.
- Acrylic acid <=> Acrylamide. Acrylic acid + Ammonia <=> Acrylamide + H2O (R05551, EC 3.5.1.4). Catalysed by amidase: Marky_0240.
- 3'-Phosphoadenylyl sulfate <=> Adenylyl sulfate. 3'-Phosphoadenylyl sulfate + H2O <=> Adenylyl sulfate + Orthophosphate (R00508, EC 3.1.3.7). Catalysed by bifunctional oligoribonuclease and PAP phosphatase NrnA: Marky_0676.
- O-Succinyl-L-homoserine + Hydrogen sulfide <=> L-Homocysteine + Succinate (R01288, EC 2.5.1.48). Catalysed by cystathionine gamma-synthase: Marky_0572, Marky_0634.
- Hydrogen sulfide <=> Sulfur. Hydrogen sulfide + NAD+ <=> Sulfur + NADH + H+ (R10419, EC 1.8.1.18). Catalysed by CoA-dependent NAD(P)H sulfur oxidoreductase: Marky_0518.
- Hydrogen sulfide <=> Sulfur. Hydrogen sulfide + NADP+ <=> Sulfur + NADPH + H+ (R10438, EC 1.8.1.18). Catalysed by CoA-dependent NAD(P)H sulfur oxidoreductase: Marky_0518.
- Thiosulfate <=> Sulfite. Thiosulfate + Cyanide ion <=> Sulfite + Thiocyanate (R01931, EC 2.8.1.1). Catalysed by thiosulfate/3-mercaptopyruvate sulfurtransferase: Marky_0027, Marky_1331.
- UDP-glucose <=> UDP-glucuronate. UDP-glucose + H2O + 2 NAD+ <=> UDP-glucuronate + 2 NADH + 2 H+ (R00286, EC 1.1.1.22). Catalysed by UDPglucose 6-dehydrogenase: Marky_1656.
- D-Fructose 1-phosphate <=> Glycerone phosphate. D-Fructose 1-phosphate <=> Glycerone phosphate + D-Glyceraldehyde (R02568, EC 4.1.2.13). Catalysed by fructose 1,6-bisphosphate aldolase/phosphatase: Marky_0758.
- beta-D-Glucose <=> beta-D-Glucose 6-phosphate. ATP + beta-D-Glucose <=> ADP + beta-D-Glucose 6-phosphate (R01600, EC 2.7.1.2). Catalysed by glucokinase: Marky_1792.
- alpha-D-Glucose <=> alpha-D-Glucose 6-phosphate. ATP + alpha-D-Glucose <=> ADP + alpha-D-Glucose 6-phosphate (R01786, EC 2.7.1.2). Catalysed by glucokinase: Marky_1792.
- myo-Inositol <=> 2,4,6/3,5-Pentahydroxycyclohexanone. myo-Inositol + NAD+ <=> 2,4,6/3,5-Pentahydroxycyclohexanone + NADH + H+ (R01183, EC 1.1.1.18). Catalysed by myo-inositol 2-dehydrogenase / D-chiro-inositol 1-dehydrogenase: Marky_0943.
- 2,4,6/3,5-Pentahydroxycyclohexanone <=> 3D-3,5/4-Trihydroxycyclohexane-1,2-dione. 2,4,6/3,5-Pentahydroxycyclohexanone <=> 3D-3,5/4-Trihydroxycyclohexane-1,2-dione + H2O (R02782, EC 4.2.1.44). Catalysed by inosose dehydratase: Marky_0947.
- 3D-3,5/4-Trihydroxycyclohexane-1,2-dione <=> 5-Deoxy-D-glucuronate. 3D-3,5/4-Trihydroxycyclohexane-1,2-dione + H2O <=> 5-Deoxy-D-glucuronate (R08603, EC 3.7.1.22). Catalysed by 3D-(3,5/4)-trihydroxycyclohexane-1,2-dione acylhydrolase (decyclizing): Marky_0948.
- 5-Deoxy-D-glucuronate <=> 2-Deoxy-5-keto-D-gluconic acid (R08503, EC 5.3.1.30). Catalysed by 5-deoxy-glucuronate isomerase: Marky_0942.
- Benzoyl phosphate <=> Benzoate. Benzoyl phosphate + H2O <=> Benzoate + Orthophosphate (R01421, EC 3.6.1.7). Catalysed by acylphosphatase: Marky_1351.
- Pyridoxamine <=> Pyridoxal. Pyridoxamine + H2O + Oxygen <=> Pyridoxal + Ammonia + Hydrogen peroxide (R01710, EC 1.4.3.5). Catalysed by pyridoxamine 5'-phosphate oxidase: Marky_1947.
- Pyridoxine <=> Pyridoxal. Pyridoxine + Oxygen <=> Pyridoxal + Hydrogen peroxide (R01711, EC 1.4.3.5). Catalysed by pyridoxamine 5'-phosphate oxidase: Marky_1947.
- L-Homoserine <=> O-Phospho-L-homoserine. ATP + L-Homoserine <=> ADP + O-Phospho-L-homoserine (R01771, EC 2.7.1.39). Catalysed by homoserine kinase: Marky_0487.
- O-Phospho-L-homoserine <=> L-Threonine. O-Phospho-L-homoserine + H2O <=> L-Threonine + Orthophosphate (R01466, EC 4.2.3.1). Catalysed by threonine synthase: Marky_1495.
- L-Threonine <=> Glycine. L-Threonine <=> Glycine + Acetaldehyde (R00751, EC 4.1.2.48). Catalysed by threonine aldolase: Marky_2242.
- L-Homoserine <=> L-Aspartate 4-semialdehyde. L-Homoserine + NAD+ <=> L-Aspartate 4-semialdehyde + NADH + H+ (R01773, EC 1.1.1.3). Catalysed by homoserine dehydrogenase: Marky_1494.
- L-Homoserine <=> L-Aspartate 4-semialdehyde. L-Homoserine + NADP+ <=> L-Aspartate 4-semialdehyde + NADPH + H+ (R01775, EC 1.1.1.3). Catalysed by homoserine dehydrogenase: Marky_1494.
- L-Homoserine <=> O-Succinyl-L-homoserine. Succinyl-CoA + L-Homoserine <=> CoA + O-Succinyl-L-homoserine (R01777, EC 2.3.1.46). Catalysed by homoserine O-acetyltransferase/O-succinyltransferase: Marky_0988.
- (S)-Lactate <=> Pyruvate. (S)-Lactate + NAD+ <=> Pyruvate + NADH + H+ (R00703, EC 1.1.1.27). Catalysed by L-lactate dehydrogenase: Marky_0239.
- 4-Hydroxyphenylacetate <=> 3,4-Dihydroxyphenylacetate. 4-Hydroxyphenylacetate + Oxygen + NADH + H+ <=> 3,4-Dihydroxyphenylacetate + NAD+ + H2O (R02698, EC 1.14.14.9). Catalysed by 4-hydroxyphenylacetate 3-monooxygenase: Marky_1264; flavin reductase (NADH): Marky_1265.
- L-Fuculose 1-phosphate <=> (S)-Lactaldehyde + Glycerone phosphate. L-Fuculose 1-phosphate <=> Glycerone phosphate + (S)-Lactaldehyde (R02262, EC 4.1.2.17). Catalysed by L-fuculose-phosphate aldolase: Marky_0448.
- 2-Carboxy-2,5-dihydro-5-oxofuran-2-acetate <=> 2-Oxo-2,3-dihydrofuran-5-acetate. 2-Carboxy-2,5-dihydro-5-oxofuran-2-acetate <=> 2-Oxo-2,3-dihydrofuran-5-acetate + CO2 (R03470, EC 4.1.1.44). Catalysed by 4-carboxymuconolactone decarboxylase: Marky_0435, Marky_1843.
- 3-Hydroxy-3-(4-methylpent-3-en-1-yl)glutaryl-CoA <=> 7-Methyl-3-oxo-6-octenoyl-CoA. 3-Hydroxy-3-(4-methylpent-3-en-1-yl)glutaryl-CoA <=> 7-Methyl-3-oxo-6-octenoyl-CoA + Acetate (R08090, EC 4.1.3.4). Catalysed by hydroxymethylglutaryl-CoA lyase: Marky_0917.
- 7-Methyl-3-oxo-6-octenoyl-CoA <=> 5-Methylhex-4-enoyl-CoA + Acetyl-CoA. 7-Methyl-3-oxo-6-octenoyl-CoA + CoA <=> 5-Methylhex-4-enoyl-CoA + Acetyl-CoA (R08091, EC 2.3.1.16). Catalysed by acetyl-CoA acyltransferase: Marky_0041, Marky_1386.
- (2E)-5-Methylhexa-2,4-dienoyl-CoA <=> 3-Hydroxy-5-methylhex-4-enoyl-CoA. (2E)-5-Methylhexa-2,4-dienoyl-CoA + H2O <=> 3-Hydroxy-5-methylhex-4-enoyl-CoA (R08093, EC 4.2.1.17). Catalysed by enoyl-CoA hydratase: Marky_1278.
- 5-Methyl-3-oxo-4-hexenoyl-CoA <=> 3-Methylcrotonyl-CoA. 5-Methyl-3-oxo-4-hexenoyl-CoA + CoA <=> 3-Methylcrotonyl-CoA + Acetyl-CoA (R08095, EC 2.3.1.16). Catalysed by acetyl-CoA acyltransferase: Marky_0041, Marky_1386.
- 3-Sulfocatechol <=> 2-Hydroxymuconate. 3-Sulfocatechol + Oxygen + H2O <=> 2-Hydroxymuconate + Sulfite (R07795, EC 1.13.11.2). Catalysed by catechol 2,3-dioxygenase: Marky_0712.
- Chloroacetic acid <=> Glycolate. Chloroacetic acid + H2O <=> Glycolate + Hydrochloric acid (R05287, EC 3.8.1.2). Catalysed by 2-haloacid dehalogenase: Marky_0881.
- 3-Vinylcatechol <=> 2-Hydroxy-6-oxoocta-2,4,7-trienoate. 3-Vinylcatechol + Oxygen <=> 2-Hydroxy-6-oxoocta-2,4,7-trienoate (R05404, EC 1.13.11.2). Catalysed by catechol 2,3-dioxygenase: Marky_0712.
- Benzoylacetyl-CoA <=> Benzoyl-CoA. Benzoylacetyl-CoA + CoA <=> Benzoyl-CoA + Acetyl-CoA (R05506, EC 2.3.1.16). Catalysed by acetyl-CoA acyltransferase: Marky_0041, Marky_1386.
- Phenylpropanoate <=> cis-3-(Carboxy-ethyl)-3,5-cyclo-hexadiene-1,2-diol. Phenylpropanoate + Oxygen + NADH + H+ <=> cis-3-(Carboxy-ethyl)-3,5-cyclo-hexadiene-1,2-diol + NAD+ (R06782, EC 1.14.12.19). Catalysed by 3-phenylpropionate/trans-cinnamate dioxygenase ferredoxin component: Marky_1898.
- 4-Chlorocatechol <=> 5-Chloro-2-hydroxymuconic semialdehyde. 4-Chlorocatechol + Oxygen <=> 5-Chloro-2-hydroxymuconic semialdehyde (R05406, EC 1.13.11.2). Catalysed by catechol 2,3-dioxygenase: Marky_0712.
- 2-Phenylacetamide <=> Phenylacetic acid. 2-Phenylacetamide + H2O <=> Phenylacetic acid + Ammonia (R02540, EC 3.5.1.4). Catalysed by amidase: Marky_0240.
- Benzamide <=> Benzoate. Benzamide + H2O <=> Benzoate + Ammonia (R05590, EC 3.5.1.4). Catalysed by amidase: Marky_0240.
- 1D-chiro-Inositol <=> 1-Keto-D-chiro-inositol. 1D-chiro-Inositol + NAD+ <=> 1-Keto-D-chiro-inositol + NADH + H+ (R09951, EC 1.1.1.369). Catalysed by myo-inositol 2-dehydrogenase / D-chiro-inositol 1-dehydrogenase: Marky_0943.
- 3,24-Dioxocholest-4-en-26-oyl-CoA <=> 3-Oxochol-4-en-24-oyl-CoA. 3,24-Dioxocholest-4-en-26-oyl-CoA + CoA <=> 3-Oxochol-4-en-24-oyl-CoA + Propanoyl-CoA (R13467, EC 2.3.1.16). Catalysed by acetyl-CoA acyltransferase: Marky_0041, Marky_1386.
- 3,22-Dioxochol-4-en-24-oyl-CoA <=> 3-Oxopregnene-20-carboxyl-CoA. 3,22-Dioxochol-4-en-24-oyl-CoA + CoA <=> 3-Oxopregnene-20-carboxyl-CoA + Acetyl-CoA (R13471, EC 2.3.1.16). Catalysed by acetyl-CoA acyltransferase: Marky_0041, Marky_1386.
- 3-[(3aS,4S,5R,7aS)-5-Hydroxy-7a-methyl-1-oxooctahydro-1H-inden-4-yl]-3-oxopropanoyl-CoA <=> (3aS,4S,5R,7aS)-5-Hydroxy-7a-methyl-1-oxooctahydro-1H-indene-4-carboxyl-CoA + Acetyl-CoA. 3-[(3aS,4S,5R,7aS)-5-Hydroxy-7a-methyl-1-oxooctahydro-1H-inden-4-yl]-3-oxopropanoyl-CoA + CoA <=> (3aS,4S,5R,7aS)-5-Hydroxy-7a-methyl-1-oxooctahydro-1H-indene-4-carboxyl-CoA + Acetyl-CoA (R13479, EC 2.3.1.16). Catalysed by acetyl-CoA acyltransferase: Marky_0041, Marky_1386.
- 9-Carboxy-6-methyl-3,7-dioxononanoyl-CoA <=> 7-Carboxy-4-methyl-5-oxoheptanoyl-CoA. 9-Carboxy-6-methyl-3,7-dioxononanoyl-CoA + CoA <=> 7-Carboxy-4-methyl-5-oxoheptanoyl-CoA + Acetyl-CoA (R13483, EC 2.3.1.16). Catalysed by acetyl-CoA acyltransferase: Marky_0041, Marky_1386.

Modules complete in this genome:
- Pentose phosphate pathway, non-oxidative phase, fructose-6P => ribose-5P (M00007)
- CAM (Crassulacean acid metabolism), dark (M00168)
- Methylcitrate cycle (M00982)
- Sulfur reduction, sulfur => sulfide (M00986)
